Reactions with no subsystem in an organism or community that the file does not name
Subsystem of iECIAI39_1322 (pascalaldo/bigg_models_data), a genome-scale metabolic model of an organism or community that the file does not name. It holds 22 reactions and 26 genes.

- protein disulfide isomerase II (oxidized) + 2 Reduced glutathione -> protein disulfide isomerase II (reduced) + Oxidized glutathione in the periplasm. DsbC:glutathione thiotransferase, encoded by ECIAI39_3309.
- fused thiol:disulfide interchange protein (oxidized) + Reduced thioredoxin -> fused thiol:disulfide interchange protein (reduced) + Oxidized thioredoxin in the cytosol. DsbD reductase, encoded by (ECIAI39_4601 and ECIAI39_2790) or (ECIAI39_4601 and ECIAI39_3006).
- periplasmic disulfide isomerase/thiol-disulphide oxidase (oxidized) + 2 Reduced glutathione -> periplasmic disulfide isomerase/thiol-disulphide oxidase (reduced) + Oxidized glutathione in the periplasm. DsbG:glutathione thiotransferase, encoded by ECIAI39_0582.
- glutaredoxin (oxidized) + 2 Reduced glutathione -> glutaredoxin (reduced) + Oxidized glutathione in the cytosol. glutaredoxin reductase (EC 1.8.4.2), encoded by ECIAI39_2099 or ECIAI39_4131 or ECIAI39_1402 or ECIAI39_0828.
- L-Lactate + Ubiquinone-8 -> Pyruvate + Ubiquinol-8 in the cytosol. L-Lactate dehydrogenase (ubiquinone), encoded by ECIAI39_4126 or (ECIAI39_0379 and ECIAI39_0378 and ECIAI39_0377).
- L-Lactate + Menaquinone 8 -> Menaquinol 8 + Pyruvate in the cytosol. L-Lactate dehydrogenase (menaquinone), encoded by ECIAI39_4126 or (ECIAI39_0379 and ECIAI39_0378 and ECIAI39_0377).
- 0.000223 10-Formyltetrahydrofolate [cytosol] + 0.000223 2-Demethylmenaquinol 8 [cytosol] + 2.5e-05 [2Fe-2S] iron-sulfur cluster [cytosol] + 0.000248 [4Fe-4S] iron-sulfur cluster [cytosol] + 0.000223 5-Methyltetrahydrofolate [cytosol] + 0.000279 Acetyl-CoA [cytosol] + 0.000223 Adenosylcobalamin [cytosol] + 0.499149 L-Alanine [cytosol] + 0.000223 S-Adenosyl-L-methionine [cytosol] + 0.28742 L-Arginine [cytosol] + 0.234232 L-Asparagine [cytosol] + 0.234232 L-Aspartate [cytosol] + 54.12 ATP [cytosol] + 0.000116 bis-molybdopterin guanine dinucleotide [cytosol] + 2e-06 Biotin [cytosol] + 0.004952 Calcium [cytosol] + 0.000223 chorismate [cytosol] + 0.004952 Chloride [cytosol] + 0.002944 cardiolipin (tetrahexadecanoyl, n-C16:0) [periplasm] + 0.00229 cardiolipin (tetrahexadec-9-enoyl, n-C16:1) [periplasm] + 0.00118 cardiolipin (tetraoctadec-11-enoyl, n-C18:1) [periplasm] + 0.000168 CoA [cytosol] + 2.4e-05 Co2+ [cytosol] + 0.008151 core oligosaccharide lipid A [extracellular space] + 0.129799 CTP [cytosol] + 0.000674 Cu2+ [cytosol] + 0.088988 L-Cysteine [cytosol] + 0.024805 dATP [cytosol] + 0.025612 dCTP [cytosol] + 0.025612 dGTP [cytosol] + 0.024805 dTTP [cytosol] + 0.000223 Enterochelin [cytosol] + 0.000223 FAD [cytosol] + 0.006388 Fe2+ [cytosol] + 0.007428 Fe3+ [cytosol] + 0.255712 L-Glutamine [cytosol] + 0.255712 L-Glutamate [cytosol] + 0.595297 Glycine [cytosol] + 0.154187 Glycogen [cytosol] + 0.000223 Reduced glutathione [cytosol] + 0.209121 GTP [cytosol] + 48.7529 H2O [cytosol] + 0.000223 Heme O [cytosol] + 0.092056 L-Histidine [cytosol] + 0.282306 L-Isoleucine [cytosol] + 0.18569 potassium [cytosol] + 0.437778 L-Leucine [cytosol] + 3e-06 lipoate (protein bound) [cytosol] + 0.333448 L-Lysine [cytosol] + 3.1e-05 Malonyl-CoA [cytosol] + 0.149336 L-Methionine [cytosol] + 0.008253 magnesium [cytosol] + 0.000223 5,10-Methylenetetrahydrofolate [cytosol] + 0.000658 Mn2+ [cytosol] + 7e-06 Molybdate [cytosol] + 7e-06 molybdopterin cytosine dinucleotide [cytosol] + 7e-06 molybdopterin guanine dinucleotide [cytosol] + 0.000223 Menaquinol 8 [cytosol] + 0.001345 two linked disacharide tripeptide murein units (uncrosslinked, middle of chain) [periplasm] + 0.000605 two disacharide linked murein units, tripeptide crosslinked tetrapeptide (A2pm->D-ala) (middle of chain) [periplasm] + 0.005381 two linked disacharide tetrapeptide murein units (uncrosslinked, middle of chain) [periplasm] + 0.005448 two disacharide linked murein units, tetrapeptide corsslinked tetrapeptide (A2pm->D-ala) (middle of chain) [periplasm] + 0.000673 three disacharide linked murein units (tetrapeptide crosslinked tetrapeptide (A2pm->D-ala) & tetrapeptide corsslinked tetrapeptide (A2pm->D-ala)) (middle of chain) [periplasm] + 0.001787 NAD+ [cytosol] + 4.5e-05 NADH [cytosol] + 0.000112 NADP+ [cytosol] + 0.000335 NADPH [cytosol] + 0.012379 Ammonium [cytosol] + 0.000307 nickel [cytosol] + 0.012366 phosphatidylethanolamine (dihexadecanoyl, n-C16:0) [cytosol] + 0.031798 phosphatidylethanolamine (dihexadecanoyl, n-C16:0) [periplasm] + 0.009618 phosphatidylethanolamine (dihexadec-9enoyl, n-C16:1) [cytosol] + 0.024732 phosphatidylethanolamine (dihexadec-9enoyl, n-C16:1) [periplasm] + 0.004957 phosphatidylethanolamine (dioctadec-11-enoyl, n-C18:1) [cytosol] + 0.012747 phosphatidylethanolamine (dioctadec-11-enoyl, n-C18:1) [periplasm] + 0.005707 Phosphatidylglycerol (dihexadecanoyl, n-C16:0) [cytosol] + 0.004892 Phosphatidylglycerol (dihexadecanoyl, n-C16:0) [periplasm] + 0.004439 Phosphatidylglycerol (dihexadec-9-enoyl, n-C16:1) [cytosol] + 0.003805 Phosphatidylglycerol (dihexadec-9-enoyl, n-C16:1) [periplasm] + 0.002288 Phosphatidylglycerol (dioctadec-11-enoyl, n-C18:1) [cytosol] + 0.001961 Phosphatidylglycerol (dioctadec-11-enoyl, n-C18:1) [periplasm] + 0.180021 L-Phenylalanine [cytosol] + 0.000223 Protoheme [cytosol] + 0.214798 L-Proline [cytosol] + 0.03327 Putrescine [cytosol] + 0.000223 Pyridoxal 5'-phosphate [cytosol] + 0.000223 Ubiquinol-8 [cytosol] + 0.000223 Riboflavin [cytosol] + 0.209684 L-Serine [cytosol] + 0.000223 Siroheme [cytosol] + 0.004126 Sulfate [cytosol] + 0.006744 Spermidine [cytosol] + 9.8e-05 Succinyl-CoA [cytosol] + 0.000223 5,6,7,8-Tetrahydrofolate [cytosol] + 0.000223 Thiamine diphosphate [cytosol] + 0.246506 L-Threonine [cytosol] + 0.055234 L-Tryptophan [cytosol] + 0.133993 L-Tyrosine [cytosol] + 5.5e-05 Undecaprenyl diphosphate [cytosol] + 0.140101 UTP [cytosol] + 0.411184 L-Valine [cytosol] + 0.000324 Zinc [cytosol] -> 53.95 ADP [cytosol] + 53.95 H+ [cytosol] + 53.9459 Phosphate [cytosol] + 0.749831 Diphosphate [cytosol]. E. coli biomass objective function (iJO1366) - WT - with 53.95 GAM estimate, no gene assigned.
- H2O + Phosphonate -> H2 + Phosphate in the periplasm. Phosphonate hydrogenase (periplasm), encoded by ECIAI39_0298.
- 2 H+ + 2 Superoxide anion -> Hydrogen peroxide + O2 in the periplasm. superoxide dismutase (EC 1.15.1.1), encoded by ECIAI39_1409. Closed in the default model.
- L-Arginine + H2O -> L-Citrulline + Ammonium in the cytosol. Arginine deiminase, encoded by ECIAI39_4725.
- H2O + Urocanate -> 4-Imidazolone-5-propanoate in the cytosol. urocanate hydratase, no gene assigned. Closed in the default model.
- flavodoxin-oxidized + H+ + NADPH -> flavodoxin-reduced + NADP+ in the cytosol. flavodoxin reductase NADPH (EC 1.19.1.1, 1.19.1.), encoded by (ECIAI39_0642 and ECIAI39_3072) or (ECIAI39_3311 and ECIAI39_3072).
- 2 Reduced glutathione + Hydrogen peroxide -> Oxidized glutathione + 2 H2O in the cytosol. glutathione peroxidase, encoded by ECIAI39_1343.
- Octadecenoyl-CoA (n-C18:1CoA) -> trans-Octadec-2-enoyl-CoA in the cytosol. Octadecenoyl coa cis trans isomerization, encoded by ECIAI39_3149.
- 3-Methyl-2-oxobutanoate + L-Alanine -> Pyruvate + L-Valine in the cytosol. Valine pyruvate aminotransferase, encoded by ECIAI39_4084.
- 0.000223 10-Formyltetrahydrofolate [cytosol] + 2.6e-05 [2Fe-2S] iron-sulfur cluster [cytosol] + 0.000223 2-Octaprenyl-6-hydroxyphenol [cytosol] + 0.00026 [4Fe-4S] iron-sulfur cluster [cytosol] + 0.513689 L-Alanine [cytosol] + 0.000223 S-Adenosyl-L-methionine [cytosol] + 0.295792 L-Arginine [cytosol] + 0.241055 L-Asparagine [cytosol] + 0.241055 L-Aspartate [cytosol] + 54.1248 ATP [cytosol] + 0.000122 bis-molybdopterin guanine dinucleotide [cytosol] + 2e-06 Biotin [cytosol] + 0.005205 Calcium [cytosol] + 0.005205 Chloride [cytosol] + 0.000576 CoA [cytosol] + 2.5e-05 Co2+ [cytosol] + 0.133508 CTP [cytosol] + 0.000709 Cu2+ [cytosol] + 0.09158 L-Cysteine [cytosol] + 0.026166 dATP [cytosol] + 0.027017 dCTP [cytosol] + 0.027017 dGTP [cytosol] + 0.026166 dTTP [cytosol] + 0.000223 FAD [cytosol] + 0.006715 Fe2+ [cytosol] + 0.007808 Fe3+ [cytosol] + 0.26316 L-Glutamine [cytosol] + 0.26316 L-Glutamate [cytosol] + 0.612638 Glycine [cytosol] + 0.215096 GTP [cytosol] + 48.6015 H2O [cytosol] + 0.094738 L-Histidine [cytosol] + 0.290529 L-Isoleucine [cytosol] + 0.195193 potassium [cytosol] + 0.019456 KDO(2)-lipid IV(A) [extracellular space] + 0.450531 L-Leucine [cytosol] + 0.343161 L-Lysine [cytosol] + 0.153686 L-Methionine [cytosol] + 0.008675 magnesium [cytosol] + 0.000223 5,10-Methylenetetrahydrofolate [cytosol] + 0.000691 Mn2+ [cytosol] + 7e-06 Molybdate [cytosol] + 0.013894 two disacharide linked murein units, pentapeptide crosslinked tetrapeptide (A2pm->D-ala) (middle of chain) [periplasm] + 0.001831 NAD+ [cytosol] + 0.000447 NADP+ [cytosol] + 0.013013 Ammonium [cytosol] + 0.000323 nickel [cytosol] + 0.017868 phosphatidylethanolamine (dihexadecanoyl, n-C16:0) [cytosol] + 0.045946 phosphatidylethanolamine (dihexadecanoyl, n-C16:0) [periplasm] + 0.054154 phosphatidylethanolamine (dihexadec-9enoyl, n-C16:1) [cytosol] + 0.02106 phosphatidylethanolamine (dihexadec-9enoyl, n-C16:1) [periplasm] + 0.185265 L-Phenylalanine [cytosol] + 0.000223 Protoheme [cytosol] + 0.221055 L-Proline [cytosol] + 0.000223 Pyridoxal 5'-phosphate [cytosol] + 0.000223 Riboflavin [cytosol] + 0.215792 L-Serine [cytosol] + 0.000223 Siroheme [cytosol] + 0.004338 Sulfate [cytosol] + 0.000223 5,6,7,8-Tetrahydrofolate [cytosol] + 0.000223 Thiamine diphosphate [cytosol] + 0.253687 L-Threonine [cytosol] + 0.056843 L-Tryptophan [cytosol] + 0.137896 L-Tyrosine [cytosol] + 5.5e-05 Undecaprenyl diphosphate [cytosol] + 0.144104 UTP [cytosol] + 0.423162 L-Valine [cytosol] + 0.000341 Zinc [cytosol] -> 53.95 ADP [cytosol] + 53.95 H+ [cytosol] + 53.9457 Phosphate [cytosol] + 0.773903 Diphosphate [cytosol]. E. coli biomass objective function (iJO1366) - core - with 53.95 GAM estimate, no gene assigned.
- Tetradecenoyl-CoA (n-C14:1CoA) -> trans-Tetradec-2-enoyl-CoA in the cytosol. tetradecenoyl coa cis trans isomerization, encoded by ECIAI39_3149.
- ATP + dAMP <-> ADP + dADP in the cytosol. adenylate kinase, encoded by ECIAI39_0197.
- D-Fructose 1,6-bisphosphate + Methylglyoxal -> 6-deoxy-5-ketofructose 1-phosphate + Glyceraldehyde 3-phosphate in the cytosol. 6 deoxy 5 ketofructose 1 phosphate synthase 2 (from fdp) (EC 2.2.1.11), encoded by fbp2.
- Decanoyl-CoA (n-C10:0CoA) + NAD+ -> trans-Dec-2-enoyl-CoA + H+ + NADH in the cytosol. acyl-CoA dehydrogenase (decanoyl-CoA) (EC 1.3.99.3), encoded by ECIAI39_0431.
- Dodecanoyl-CoA (n-C12:0CoA) + NAD+ -> trans-Dodec-2-enoyl-CoA + H+ + NADH in the cytosol. acyl-CoA dehydrogenase (dodecanoyl-CoA), encoded by ECIAI39_0431.
- H2O + Sucrose 6-phosphate -> D-Fructose + D-Glucose 6-phosphate in the cytosol. beta-fructofuranosidase, encoded by ECIAI39_2966.

Genes: ECIAI39_3309, ECIAI39_4601, ECIAI39_2790, ECIAI39_3006, ECIAI39_0582, ECIAI39_2099, ECIAI39_4131, ECIAI39_1402, ECIAI39_0828, ECIAI39_4126, ECIAI39_0379, ECIAI39_0378, ECIAI39_0377, ECIAI39_0298, ECIAI39_1409, ECIAI39_4725, ECIAI39_0642, ECIAI39_3072, ECIAI39_3311, ECIAI39_1343, ECIAI39_3149, ECIAI39_4084, ECIAI39_0197, fbp2, ECIAI39_0431, ECIAI39_2966